One subsystem of AGORA 1.03 Vibrio furnissii NCTC 11218, a genome-scale metabolic model of Vibrio furnissii NCTC 11218: 10 reactions and 13 genes.

1. 4-amino-5-hydroxymethyl-2-methylpyrimidine synthetase
   5-amino-1-(5-phospho-D-ribosyl)imidazole + H2O => 4-Amino-5-hydroxymethyl-2-methylpyrimidine + glycolaldehyde + 0.5 O2 + phosphate  (cytosol)
   Genes: g.3645.peg.2231

2. hydroxymethylpyrimidine kinase (ATP), EC 2.7.1.49
   4-Amino-5-hydroxymethyl-2-methylpyrimidine + ATP => 4-Amino-2-methyl-5-phosphomethylpyrimidine + ADP + H+  (cytosol)
   Genes: 903510.3.peg.1433 or 903510.3.peg.3587

3. phosphomethylpyrimidine kinase, EC 2.7.4.7
   4-Amino-2-methyl-5-phosphomethylpyrimidine + ATP => 2-Methyl-4-amino-5-hydroxymethylpyrimidine diphosphate + ADP  (cytosol)
   Genes: 903510.3.peg.1433 or 903510.3.peg.3587

4. thiamine-phosphate diphosphorylase, EC 2.5.1.3
   2-Methyl-4-amino-5-hydroxymethylpyrimidine diphosphate + 4-Methyl-5-(2-phosphoethyl)-thiazole + H+ => Diphosphate + Thiamin monophosphate  (cytosol)
   Genes: 903510.3.peg.1431 or 903510.3.peg.347

5. thiamine-phosphate kinase, EC 2.7.4.16
   ATP + Thiamin monophosphate => ADP + Thiamine diphosphate  (cytosol)
   Genes: g.3645.peg.443

6. 4-amino-2-methyl-5-phosphomethylpyrimidine synthetase
   5-amino-1-(5-phospho-D-ribosyl)imidazole + H2O + NAD+ => 4-Amino-2-methyl-5-phosphomethylpyrimidine + 2 Formate + 3 H+ + NADH  (cytosol)
   Genes: 903510.3.peg.346

7. thiazole phosphate synthesis
   ATP + L-cysteine + 1-deoxy-D-xylulose 5-phosphate + L-tyrosine => 4-Hydroxy-benzyl alcohol + 4-Methyl-5-(2-phosphoethyl)-thiazole + L-alanine + AMP + CO2 + H2O + H+ + Diphosphate  (cytosol)
   Genes: 903510.3.peg.350

8. thiamine kinase, EC 2.7.1.89
   ATP + Thiamin => ADP + H+ + Thiamin monophosphate  (cytosol)
   Genes: g.3645.peg.1491

9. thiaminase, EC 3.5.99.2
   H2O + Thiamin => 4-Amino-5-hydroxymethyl-2-methylpyrimidine + 4-Methyl-5-(2-hydroxyethyl)-thiazole + H+  (cytosol)
   Genes: g.3645.peg.2557 or g.3645.peg.3383

10. hydroxyethylthiazole kinase, EC 2.7.1.50
   4-Methyl-5-(2-hydroxyethyl)-thiazole + ATP => 4-Methyl-5-(2-phosphoethyl)-thiazole + ADP + H+  (cytosol)
   Genes: g.3645.peg.11 or g.3645.peg.2591

Genes: g.3645.peg.2231, 903510.3.peg.346, g.3645.peg.11, g.3645.peg.2591, 903510.3.peg.1433, 903510.3.peg.3587, 903510.3.peg.350, g.3645.peg.1491, g.3645.peg.2557, g.3645.peg.3383, g.3645.peg.443, 903510.3.peg.1431, 903510.3.peg.347

Subsystem: Thiamine metabolism